Unassigned in Escherichia coli O111 H8 str CVM9634
Subsystem of AGORA2 Escherichia coli O111 H8 str CVM9634, a genome-scale metabolic model of Escherichia coli O111 H8 str CVM9634, version 2.01. It holds 5 reactions and 3 genes.

1. Propanoate:CoA ligase (AMP-forming) irreversible
   ATP + H+ + Propionate -> Propinol adenylate + Diphosphate  (cytosol)
   Genes: BC62_RS12625

2. Propinol Adenylate:Coa Ligase (AMP-Forming) Ec:6.2.1.17 Ec:6.2.1.1
   Propinol adenylate + CoA <-> AMP + H+ + Propanoyl-CoA  (cytosol)
   Genes: BC62_RS12625

3. ATP:(R)-Glycerate 3-Phosphotransferase Ec:2.7.1.31
   ATP + D-glycerate -> 3-Phospho-D-glycerate + ADP + H+  (cytosol)
   Genes: BC62_RS21790

4. Isocitrate:NADP+ Oxidoreductase (Decarboxylating) Ec:1.1.1.42
   Isocitrate + NADP+ <-> oxalatosuccinate(3-) + H+ + NADPH  (cytosol)
   Genes: BC62_RS14295

5. Oxalosuccinate:NADP+ Oxidoreductase (Decarboxylating) Ec:1.1.1.42
   oxalatosuccinate(3-) + H+ -> 2-Oxoglutarate + CO2  (cytosol)
   Genes: BC62_RS14295